AGORA2 Salmonella enterica subsp enterica serovar Schwarzengrund str SL480: Biotin metabolism
Organism: Salmonella enterica subsp enterica serovar Schwarzengrund str SL480
9 reactions and 15 genes.

1. 8-amino-7-oxononanoate synthase (AOXSr), EC 2.3.1.47
   L-alanine + H+ + Pimeloyl-CoA <=> 8-Amino-7-oxononanoate + CO2 + CoA  (cytosol)
   Genes: WP_000118933.1 or SESB_RS09435

2. adenosylmethionine-8-amino-7-oxononanoate transaminase (AMAOTr), EC 2.6.1.62
   8-Amino-7-oxononanoate + S-Adenosyl-L-methionine <=> S-Adenosyl-4-methylthio-2-oxobutanoate + 7,8-Diaminononanoate  (cytosol)
   Genes: SESB_RS09425

3. dethiobiotin synthase (DBTS), EC 6.3.3.3
   ATP + CO2 + 7,8-Diaminononanoate => ADP + Dethiobiotin + 3 H+ + phosphate  (cytosol)
   Genes: SESB_RS09445 or SESB_RS04425

4. Biotin synthase (BTS4), EC 2.8.1.6
   S-Adenosyl-L-methionine + Dethiobiotin + Sulfur => Biotin + 5-Deoxyadenosine + H+ + L-methionine  (cytosol)
   Genes: WP_000090727.1 or SESB_RS09430

5. Biotin-amide amidohydrolase (BAAH)
   Biotin amide + H2O <=> Biotin + Ammonium  (cytosol)
   Genes: SESB_RS13845 or WP_000800208.1

6. Biotin sulfoxide reductase (BSORx), EC 1.-.-.-
   d-biotin d-sulfoxide + H+ + NADH => Biotin + H2O + NAD+  (cytosol)
   Genes: WP_000150094.1 or SESB_RS03055

7. Biotin sulfoxide reductase (BSORy), EC 1.-.-.-
   d-biotin d-sulfoxide + H+ + NADPH => Biotin + H2O + NADP+  (cytosol)
   Genes: SESB_RS03055 or WP_000150094.1

8. biotin-carboxyl-carrier-protein:carbon-dioxide ligase (ADP-forming) (BTNCLi)
   Holocarboxylase (biotin covalent bound to Lys residue of apoC) + ATP + Bicarbonate => ADP + Carboxybiotin-carboxyl-carrier protein + H+ + phosphate  (cytosol)
   Genes: (unknown gene and SESB_RS21215 and SESB_RS23040 and SESB_RS21210) or WP_000815600.1

9. Biotinidase (Biotin) (BTND1), EC 3.5.1.12
   Biocytin + H2O => Biotin + L-lysine  (cytosol)
   Genes: SESB_RS13845 or WP_000800208.1

Genes: SESB_RS09425, WP_000118933.1, SESB_RS09435, SESB_RS13845, WP_000800208.1, WP_000150094.1, SESB_RS03055, SESB_RS21215, SESB_RS23040, SESB_RS21210, WP_000815600.1, WP_000090727.1, SESB_RS09430, SESB_RS09445, SESB_RS04425